Pathway: 2-Oxocarboxylic acid metabolism - Shewanella violacea
KEGG pathway svo01210
Organism: Shewanella violacea (Prokaryotes > Bacteria > other Gammaproteobacteria > Shewanella)
Genes are placed on KEGG's reference pathway by orthology. The organism may not use every step.
Class: Pathway map

[Valine/isoleucine biosynthesis, pyruvate => valine / 2-oxobutanoate => isoleucine (module M00019, complete in this genome)]
1. Pyruvate => (S)-2-Acetolactate. (S)-2-Acetolactate + CO2 <=> 2 Pyruvate (R00226, EC 2.2.1.6). Catalysed by acetolactate synthase I/II/III large subunit: ilvI (SVI_2593), ilvG (SVI_3868); acetolactate synthase I/III small subunit: ilvH (SVI_2594); acetolactate synthase II small subunit: ilvM (SVI_3867).
2. (S)-2-Acetolactate <=> 3-Hydroxy-3-methyl-2-oxobutanoic acid (R05071, EC 1.1.1.86). Catalysed by ketol-acid reductoisomerase: ilvC (SVI_3870).
3. 3-Hydroxy-3-methyl-2-oxobutanoic acid => (R)-2,3-Dihydroxy-3-methylbutanoate. (R)-2,3-Dihydroxy-3-methylbutanoate + NADP+ <=> 3-Hydroxy-3-methyl-2-oxobutanoic acid + NADPH + H+ (R04440, EC 1.1.1.86). Catalysed by ketol-acid reductoisomerase: ilvC.
- Alternative to steps 2-3: (S)-2-Acetolactate => (R)-2,3-Dihydroxy-3-methylbutanoate. (R)-2,3-Dihydroxy-3-methylbutanoate + NADP+ <=> (S)-2-Acetolactate + NADPH + H+ (R04439, EC 1.1.1.86). Catalysed by ketol-acid reductoisomerase: ilvC.
4. (R)-2,3-Dihydroxy-3-methylbutanoate => 3-Methyl-2-oxobutanoic acid. (R)-2,3-Dihydroxy-3-methylbutanoate <=> 3-Methyl-2-oxobutanoic acid + H2O (R04441, EC 4.2.1.9). Catalysed by dihydroxy-acid dehydratase: ilvD (SVI_3865).
5. 3-Methyl-2-oxobutanoic acid <=> L-Valine. L-Valine + 2-Oxoglutarate <=> 3-Methyl-2-oxobutanoic acid + L-Glutamate (R01214, EC 2.6.1.42). Catalysed by branched-chain amino acid aminotransferase: ilvE-1 (SVI_3866), ilvE-2 (SVI_3956).
6. New starting compound: 2-Oxobutanoate => (S)-2-Aceto-2-hydroxybutanoate. Pyruvate + 2-Oxobutanoate <=> (S)-2-Aceto-2-hydroxybutanoate + CO2 (R08648, EC 2.2.1.6). Catalysed by acetolactate synthase I/II/III large subunit: ilvI, ilvG; acetolactate synthase I/III small subunit: ilvH; acetolactate synthase II small subunit: ilvM.
7. (S)-2-Aceto-2-hydroxybutanoate <=> (R)-3-Hydroxy-3-methyl-2-oxopentanoate (R05069, EC 1.1.1.86). Catalysed by ketol-acid reductoisomerase: ilvC.
8. (R)-3-Hydroxy-3-methyl-2-oxopentanoate => (R)-2,3-Dihydroxy-3-methylpentanoate. (R)-2,3-Dihydroxy-3-methylpentanoate + NADP+ <=> (R)-3-Hydroxy-3-methyl-2-oxopentanoate + NADPH + H+ (R05068, EC 1.1.1.86). Catalysed by ketol-acid reductoisomerase: ilvC.
9. (R)-2,3-Dihydroxy-3-methylpentanoate => (S)-3-Methyl-2-oxopentanoic acid. (R)-2,3-Dihydroxy-3-methylpentanoate <=> (S)-3-Methyl-2-oxopentanoic acid + H2O (R05070, EC 4.2.1.9). Catalysed by dihydroxy-acid dehydratase: ilvD.
10. (S)-3-Methyl-2-oxopentanoic acid <=> L-Isoleucine. L-Isoleucine + 2-Oxoglutarate <=> (S)-3-Methyl-2-oxopentanoic acid + L-Glutamate (R02199, EC 2.6.1.42). Catalysed by branched-chain amino acid aminotransferase: ilvE-1, ilvE-2.

[Citrate cycle, first carbon oxidation, oxaloacetate => 2-oxoglutarate (module M00010, complete in this genome)]
1. Oxaloacetate + Acetyl-CoA => Citrate. Citrate + CoA <=> Acetyl-CoA + H2O + Oxaloacetate (R00351, EC 2.3.3.1, 2.3.3.5). Catalysed by citrate synthase: gltA (SVI_2741); 2-methylcitrate synthase: prpC (SVI_3080).
2. Citrate => Isocitrate. Citrate <=> cis-Aconitate + H2O (R01325, EC 4.2.1.3). Catalysed by aconitate hydratase 2 / 2-methylisocitrate dehydratase: acnB (SVI_0271). Then: Isocitrate <=> cis-Aconitate + H2O (R01900, EC 4.2.1.3). Catalysed by aconitate hydratase 2 / 2-methylisocitrate dehydratase: acnB. Alternatively: Citrate <=> Isocitrate (R01324, EC 4.2.1.3). Catalysed by aconitate hydratase 2 / 2-methylisocitrate dehydratase: acnB.
3. Isocitrate => 2-Oxoglutarate. Isocitrate + NADP+ <=> Oxalosuccinate + NADPH + H+ (R01899, EC 1.1.1.42). Catalysed by isocitrate dehydrogenase: icd (SVI_1824). Then: Oxalosuccinate <=> 2-Oxoglutarate + CO2 (R00268, EC 1.1.1.42). Catalysed by isocitrate dehydrogenase: icd. Alternatively: Isocitrate + NADP+ <=> 2-Oxoglutarate + CO2 + NADPH + H+ (R00267, EC 1.1.1.42). Catalysed by isocitrate dehydrogenase: icd. Alternatively: Isocitrate + NAD+ <=> 2-Oxoglutarate + CO2 + NADH + H+ (R00709, EC 1.1.1.41). Catalysed by isocitrate dehydrogenase (NAD+): SVI_1132.

[Ornithine biosynthesis, glutamate => ornithine (module M00028, complete in this genome)]
1. L-Glutamate => N-Acetyl-L-glutamate. Acetyl-CoA + L-Glutamate <=> CoA + N-Acetyl-L-glutamate (R00259, EC 2.3.1.1). Catalysed by amino-acid N-acetyltransferase: argA (SVI_4056).
2. N-Acetyl-L-glutamate => N-Acetyl-L-glutamate 5-phosphate. ATP + N-Acetyl-L-glutamate <=> ADP + N-Acetyl-L-glutamate 5-phosphate (R02649, EC 2.7.2.8). Catalysed by acetylglutamate kinase: argB (SVI_4017).
3. N-Acetyl-L-glutamate 5-phosphate => N-Acetyl-L-glutamate 5-semialdehyde. N-Acetyl-L-glutamate 5-semialdehyde + Orthophosphate + NADP+ <=> N-Acetyl-L-glutamate 5-phosphate + NADPH + H+ (R03443, EC 1.2.1.38). Catalysed by N-acetyl-gamma-glutamyl-phosphate reductase: argC (SVI_4018).
4. N-Acetyl-L-glutamate 5-semialdehyde => N-Acetylornithine. N-Acetylornithine + 2-Oxoglutarate <=> N-Acetyl-L-glutamate 5-semialdehyde + L-Glutamate (R02283, EC 2.6.1.11). Catalysed by acetylornithine/N-succinyldiaminopimelate aminotransferase: argD (SVI_0497).
5. N-Acetylornithine => L-Ornithine. N-Acetylornithine + H2O <=> Acetate + L-Ornithine (R00669, EC 3.5.1.16). Catalysed by acetylornithine deacetylase: argE (SVI_4019).

[Leucine biosynthesis, 2-oxoisovalerate => 2-oxoisocaproate (module M00432, complete in this genome)]
1. 3-Methyl-2-oxobutanoic acid + Acetyl-CoA => alpha-Isopropylmalate. alpha-Isopropylmalate + CoA <=> Acetyl-CoA + 3-Methyl-2-oxobutanoic acid + H2O (R01213, EC 2.3.3.13). Catalysed by 2-isopropylmalate synthase: leuA (SVI_4050).
2. alpha-Isopropylmalate => (2R,3S)-3-Isopropylmalate. alpha-Isopropylmalate <=> 2-Isopropylmaleate + H2O (R03968, EC 4.2.1.33). Catalysed by 3-isopropylmalate/(R)-2-methylmalate dehydratase large subunit: leuC (SVI_4048); 3-isopropylmalate/(R)-2-methylmalate dehydratase small subunit: leuD (SVI_4047). Then: (2R,3S)-3-Isopropylmalate <=> 2-Isopropylmaleate + H2O (R04001, EC 4.2.1.33). Catalysed by 3-isopropylmalate/(R)-2-methylmalate dehydratase large subunit: leuC; 3-isopropylmalate/(R)-2-methylmalate dehydratase small subunit: leuD.
3. (2R,3S)-3-Isopropylmalate => 4-Methyl-2-oxopentanoate. (2R,3S)-3-Isopropylmalate + NAD+ <=> (2S)-2-Isopropyl-3-oxosuccinate + NADH + H+ (R04426, EC 1.1.1.85). Catalysed by 3-isopropylmalate dehydrogenase: leuB (SVI_4049). Then: 4-Methyl-2-oxopentanoate + CO2 <=> (2S)-2-Isopropyl-3-oxosuccinate (R01652). Non-enzymatic.

[Isoleucine biosynthesis, pyruvate => 2-oxobutanoate (module M00535, partly present)]
1. Pyruvate => (R)-2-Methylmalate. Reaction R07399. No gene is listed for this step.
2. (R)-2-Methylmalate => 2-Methylmaleate. (R)-2-Methylmalate <=> 2-Methylmaleate + H2O (R03896, EC 4.2.1.35). Catalysed by 3-isopropylmalate/(R)-2-methylmalate dehydratase large subunit: leuC; 3-isopropylmalate/(R)-2-methylmalate dehydratase small subunit: leuD.
3. 2-Methylmaleate => D-erythro-3-Methylmalate. 2-Methylmaleate + H2O <=> D-erythro-3-Methylmalate (R03898, EC 4.2.1.35). Catalysed by 3-isopropylmalate/(R)-2-methylmalate dehydratase large subunit: leuC; 3-isopropylmalate/(R)-2-methylmalate dehydratase small subunit: leuD.
4. D-erythro-3-Methylmalate => 2-Oxobutanoate. 2-Oxobutanoate + CO2 + NADH + H+ <=> D-erythro-3-Methylmalate + NAD+ (R00994, EC 1.1.1.85). Catalysed by 3-isopropylmalate dehydrogenase: leuB.

[Further reactions]
- L-Aspartate => 4-Phospho-L-aspartate. ATP + L-Aspartate <=> ADP + 4-Phospho-L-aspartate (R00480, EC 2.7.2.4). Catalysed by aspartate kinase: lysC (SVI_3595).
- 4-Phospho-L-aspartate => L-Aspartate 4-semialdehyde. L-Aspartate 4-semialdehyde + Orthophosphate + NADP+ <=> 4-Phospho-L-aspartate + NADPH + H+ (R02291, EC 1.2.1.11). Catalysed by aspartate-semialdehyde dehydrogenase: asd (SVI_2879).
- 2-Oxoglutarate <=> L-Glutamate. L-Alanine + 2-Oxoglutarate <=> Pyruvate + L-Glutamate (R00258, EC 2.6.1.2). Catalysed by alanine-synthesizing transaminase: SVI_2029.
- Links 2-Oxoglutarate + L-Phenylalanine and L-Glutamate + Phenylpyruvate. L-Phenylalanine + 2-Oxoglutarate <=> Phenylpyruvate + L-Glutamate (R00694, EC 2.6.1.1). Catalysed by aspartate aminotransferase: aspC-1 (SVI_2070).
- Links 2-Oxoglutarate + L-Tyrosine and L-Glutamate + 3-(4-Hydroxyphenyl)pyruvate. L-Tyrosine + 2-Oxoglutarate <=> 3-(4-Hydroxyphenyl)pyruvate + L-Glutamate (R00734, EC 2.6.1.1). Catalysed by aspartate aminotransferase: aspC-1.
- 2-Oxoglutarate => Succinyl-CoA. 2-Oxoglutarate + CoA + NAD+ <=> Succinyl-CoA + CO2 + NADH + H+ (R08549, EC 1.2.1.105). Catalysed by 2-oxoglutarate dehydrogenase E1 component: sucA (SVI_2735); dihydrolipoyl dehydrogenase: lpdA (SVI_0266); 2-oxoglutarate dehydrogenase E2 component (dihydrolipoamide succinyltransferase): sucB (SVI_2734).
- 2-Oxoadipate => Glutaryl-CoA. 2-Oxoadipate + CoA + NAD+ <=> Glutaryl-CoA + CO2 + NADH + H+ (R01933, EC 1.2.1.-). Catalysed by dihydrolipoyl dehydrogenase: lpdA; 2-oxoglutarate dehydrogenase E2 component (dihydrolipoamide succinyltransferase): sucB.
- Pyruvate => Acetyl-CoA. Pyruvate + CoA + NAD+ <=> Acetyl-CoA + CO2 + NADH + H+ (R00209, EC 1.2.1.104). Catalysed by pyruvate dehydrogenase E1 component: aceE (SVI_0264); dihydrolipoyl dehydrogenase: lpdA; pyruvate dehydrogenase E2 component (dihydrolipoyllysine-residue acetyltransferase): aceF (SVI_0265).
- 3-Methyl-2-oxobutanoic acid => 2-Methylpropanoyl-CoA. 3-Methyl-2-oxobutanoic acid + CoA + NAD+ <=> 2-Methylpropanoyl-CoA + CO2 + NADH + H+ (R01210, EC 1.2.1.25). Catalysed by 2-oxoisovalerate dehydrogenase E1 component subunit alpha: SVI_2042; 2-oxoisovalerate dehydrogenase E1 component subunit beta: SVI_2043; dihydrolipoyl dehydrogenase: lpdA; 2-oxoisovalerate dehydrogenase E2 component (dihydrolipoyl transacylase): SVI_2044; 2-oxoisovalerate dehydrogenase E1 component: SVI_0813.
- 2-Oxobutanoate <=> (S)-2-Aminobutanoate. (S)-2-Aminobutanoate + 2-Oxoglutarate <=> 2-Oxobutanoate + L-Glutamate (R10991, EC 2.6.1.42). Catalysed by branched-chain amino acid aminotransferase: ilvE-1, ilvE-2.
- (S)-3-Methyl-2-oxopentanoic acid => (S)-2-Methylbutanoyl-CoA. (S)-3-Methyl-2-oxopentanoic acid + CoA + NAD+ <=> (S)-2-Methylbutanoyl-CoA + CO2 + NADH + H+ (R03171, EC 1.2.1.25). Catalysed by 2-oxoisovalerate dehydrogenase E1 component subunit alpha: SVI_2042; 2-oxoisovalerate dehydrogenase E1 component subunit beta: SVI_2043; dihydrolipoyl dehydrogenase: lpdA; 2-oxoisovalerate dehydrogenase E2 component (dihydrolipoyl transacylase): SVI_2044; 2-oxoisovalerate dehydrogenase E1 component: SVI_0813.
- Oxaloacetate <=> L-Aspartate. L-Aspartate + 2-Oxoglutarate <=> Oxaloacetate + L-Glutamate (R00355, EC 2.6.1.1). Catalysed by aspartate aminotransferase: aspC-1.
- alpha-Isopropylmalate => (2R,3S)-3-Isopropylmalate. (2R,3S)-3-Isopropylmalate <=> alpha-Isopropylmalate (R10170, EC 4.2.1.33). Catalysed by 3-isopropylmalate/(R)-2-methylmalate dehydratase large subunit: leuC; 3-isopropylmalate/(R)-2-methylmalate dehydratase small subunit: leuD.
- (2R,3S)-3-Isopropylmalate => 4-Methyl-2-oxopentanoate. (2R,3S)-3-Isopropylmalate + NAD+ <=> 4-Methyl-2-oxopentanoate + CO2 + NADH + H+ (R10052, EC 1.1.1.85). Catalysed by 3-isopropylmalate dehydrogenase: leuB.
- 4-Methyl-2-oxopentanoate <=> L-Leucine. L-Leucine + 2-Oxoglutarate <=> 4-Methyl-2-oxopentanoate + L-Glutamate (R01090, EC 2.6.1.42). Catalysed by branched-chain amino acid aminotransferase: ilvE-1, ilvE-2.
- 4-Methyl-2-oxopentanoate => 3-Methylbutanoyl-CoA. 4-Methyl-2-oxopentanoate + CoA + NAD+ <=> 3-Methylbutanoyl-CoA + CO2 + NADH + H+ (R01651, EC 1.2.1.25). Catalysed by 2-oxoisovalerate dehydrogenase E1 component subunit alpha: SVI_2042; 2-oxoisovalerate dehydrogenase E1 component subunit beta: SVI_2043; dihydrolipoyl dehydrogenase: lpdA; 2-oxoisovalerate dehydrogenase E2 component (dihydrolipoyl transacylase): SVI_2044; 2-oxoisovalerate dehydrogenase E1 component: SVI_0813.
- L-Alanine <=> Pyruvate. L-Alanine + Glyoxylate <=> Pyruvate + Glycine (R00369, EC 2.6.1.44). Catalysed by alanine-glyoxylate transaminase / serine-glyoxylate transaminase / serine-pyruvate transaminase: SVI_3863.
- 2-(2'-Methylthio)ethylmalic acid <=> 3-(2'-Methylthio)ethylmalic acid (R08620, EC 4.2.1.170). Catalysed by 3-isopropylmalate/(R)-2-methylmalate dehydratase large subunit: leuC.
- Links 2-Oxo-5-methylthiopentanoic acid and Homomethionine. 2-Oxo-5-methylthiopentanoic acid + L-Amino acid <=> Homomethionine + 2-Oxo acid (R08622, EC 2.6.1.-). Catalysed by branched-chain amino acid aminotransferase: ilvE-1, ilvE-2.
- 2-(3'-Methylthio)propylmalic acid <=> 3-(3'-Methylthio)propylmalic acid (R08624, EC 4.2.1.170). Catalysed by 3-isopropylmalate/(R)-2-methylmalate dehydratase large subunit: leuC.
- Links 2-Oxo-6-methylthiohexanoic acid and Dihomomethionine. 2-Oxo-6-methylthiohexanoic acid + L-Amino acid <=> Dihomomethionine + 2-Oxo acid (R08626, EC 2.6.1.-). Catalysed by branched-chain amino acid aminotransferase: ilvE-1, ilvE-2.
- 2-(4'-Methylthio)butylmalic acid <=> 3-(4'-Methylthio)butylmalic acid (R08628, EC 4.2.1.170). Catalysed by 3-isopropylmalate/(R)-2-methylmalate dehydratase large subunit: leuC.
- 2-(5'-Methylthio)pentylmalic acid <=> 3-(5'-Methylthio)pentylmalic acid (R08634, EC 4.2.1.170). Catalysed by 3-isopropylmalate/(R)-2-methylmalate dehydratase large subunit: leuC.
- 2-(6'-Methylthio)hexylmalic acid <=> 3-(6'-Methylthio)hexylmalic acid (R08641, EC 4.2.1.170). Catalysed by 3-isopropylmalate/(R)-2-methylmalate dehydratase large subunit: leuC.
- 2-(7'-Methylthio)heptylmalic acid <=> 3-(7'-Methylthio)heptylmalic acid (R08645, EC 4.2.1.170). Catalysed by 3-isopropylmalate/(R)-2-methylmalate dehydratase large subunit: leuC.

[Modules complete in this genome]
- Valine/isoleucine biosynthesis, pyruvate => valine / 2-oxobutanoate => isoleucine (M00019)
- Ornithine biosynthesis, glutamate => ornithine (M00028)
- Citrate cycle, first carbon oxidation, oxaloacetate => 2-oxoglutarate (M00010)
- Citrate cycle, second carbon oxidation, 2-oxoglutarate => oxaloacetate (M00011)
- Leucine biosynthesis, 2-oxoisovalerate => 2-oxoisocaproate (M00432)
- Pyruvate oxidation, pyruvate => acetyl-CoA (M00307)
